# Taurine and hypotaurine metabolism - Rhodococcus sp. DN22
KEGG pathway rhoo00430
Organism: Rhodococcus sp. DN22 (Prokaryotes > Bacteria > Actinomycetota > Rhodococcus)
The steps and any description are KEGG's general ones. This genome's genes are matched to them by orthology.
Only part of this genome's gene assignments is listed here.
Class: Metabolism > Metabolism of other amino acids

Phosphate acetyltransferase-acetate kinase pathway, acetyl-CoA => acetate (module M00579, complete in this genome)
Step 1: Acetyl-CoA <=> Acetyl phosphate. Acetyl-CoA + Orthophosphate <=> CoA + Acetyl phosphate (R00230, EC 2.3.1.8). Catalysed by phosphate acetyltransferase: pta (RA302_07360).
Step 2: Acetyl phosphate <=> Acetate. ATP + Acetate <=> ADP + Acetyl phosphate (R00315, EC 2.7.2.1). Catalysed by acetate kinase: RA302_07365.

Further reactions
- L-Alanine <=> Pyruvate. L-Alanine + NAD+ + H2O <=> Pyruvate + Ammonia + NADH + H+ (R00396, EC 1.4.1.1). Catalysed by alanine dehydrogenase: ald (RA302_04220).

Modules complete in this genome
- Phosphate acetyltransferase-acetate kinase pathway, acetyl-CoA => acetate (M00579)
